One subsystem of 1207470.4 (emmamglass/PATHGENN), a genome-scale metabolic model of Streptococcus pyogenes M1 476: 11 reactions and 10 genes.
The model file names no subsystems; reactions are grouped by the subsystem or pathway that their identifiers have in BiGG, VMH, KEGG or MetaCyc, so a group may be only a fragment of its pathway.
Gene identifiers with a prefix, such as spy:SPy_0839, appear to be sequence matches in KEGG and can belong to other species.

- Glycerophosphoethanolamine + H2O => Glycerol-3-phosphate + Aminoethanol + H+ in the cytosol. Glycerophosphodiester phosphodiesterase (Glycerophosphoethanolamine) (EC 3.1.4.2, 3.1.4.46), encoded by spy:SPy_0839.
- NAD + Glycerol-3-phosphate <=> NADH + H+ + Glycerone-phosphate in the cytosol. 1.1.1.8-RXN (EC 1.1.1.94), encoded by spy:SPy_0226.
- NADP + Glycerol-3-phosphate <=> NADPH + H+ + Glycerone-phosphate in the cytosol. Glycerol-3-Phosphate Dehydrogenase (Nad(P)+)-(Nadp) (EC 1.1.1.94), encoded by spy:SPy_0226.
- Glycerol-3-phosphate + CDP-diacylglycerol <=> CMP + H+ + Phosphatidylglycerophosphate in the cytosol. CDPdiacylglycerol:sn-glycerol-3-phosphate 3-phosphatidyltransferase (EC 2.7.8.5), encoded by spy:SPy_2196.
- Phosphatidylglycerophosphate + H2O <=> Phosphatidylglycerol + Phosphate in the cytosol. Phosphatidylglycerophosphate phosphohydrolase (EC 3.1.3.27), encoded by spya:A20_1608c or bpu:BPUM_2891.
- 2 Phosphatidylglycerol <=> Glycerol + Cardiolipin in the cytosol. cardiolipin synthase (EC 2.7.8.-), encoded by spy:SPy_1212 or spz:M5005_Spy0926.
- O2 + Glycerol-3-phosphate => H2O2 + Glycerone-phosphate in the cytosol. Glycerol-3-Phosphate Oxidase (EC 1.1.3.21), encoded by spy:SPy_1683.
- CTP + Glycerol-3-phosphate <=> CDPglycerol + PPi in the cytosol. CTP:sn-glycerol-3-phosphate cytidylyltransferase (EC 2.7.7.39), no gene assigned.
- Glycerophosphocholine + H2O => Choline + H+ + Glycerol-3-phosphate in the cytosol. Sn-Glycero-3-Phosphocholine Glycerophosphohydrolase (EC 3.1.4.2, 3.1.4.46), encoded by spy:SPy_0839.
- ps_BS + H+ <=> Phosphatidylethanolamine + CO2 in the cytosol. Phsophatidyl-L-serine carboxy-lyase (EC 4.1.1.65), encoded by lbj:LBJ_1632.
- CTP + 1,2-diacyl-sn-glycerol 3-phosphate <=> CDP-diacylglycerol + PPi in the cytosol. CTP:phosphatidate cytidyltransferase (EC 2.7.7.41), encoded by spy:SPy_1964.

Genes: spya:A20_1608c, bpu:BPUM_2891, spy:SPy_1212, spz:M5005_Spy0926, spy:SPy_0839, lbj:LBJ_1632, spy:SPy_0226, spy:SPy_1964, spy:SPy_2196, spy:SPy_1683

Subsystem: Glycerophospholipid metabolism